isoleucinedegradationI in an organism or community that the file does not name
Subsystem of PlantCoreMetabolism v1.3.0 (Toepfer-Lab/Anatomical_Constraints_C4), a genome-scale metabolic model of an organism or community that the file does not name. It holds 5 reactions.

- L-Isoleucine + 2-KETOGLUTARATE <-> L-Glutamate + 2-KETO-3-METHYL-VALERATE in the plastid. BRANCHED-CHAINAMINOTRANSFERILEU-RXN:Branched-chain amino acid aminotransferase (EC 2.6.1.42), no gene assigned.
- 2-KETOGLUTARATE + L-Isoleucine <-> L-Glutamate + 2-KETO-3-METHYL-VALERATE in the mitochondrion. BRANCHED-CHAINAMINOTRANSFERILEU-RXN:Branched-chain amino acid aminotransferase (EC 2.6.1.42), no gene assigned.
- CO-A + 2-KETO-3-METHYL-VALERATE + NAD -> CARBON-DIOXIDE + 2-METHYL-BUTYRYL-COA + NADH in the mitochondrion. 2KETO-3METHYLVALERATE-RXN:NIL, no gene assigned.
- CPD-1083 + H2O -> 2-METHYL-3-HYDROXY-BUTYRYL-COA in the mitochondrion. TIGLYLCOA-HYDROXY-RXN:Enoyl-CoA hydratase (EC 4.2.1.17), no gene assigned.
- 2-METHYL-ACETO-ACETYL-COA + CO-A -> ACETYL-COA + PROPIONYL-COA in the mitochondrion. METHYLACETOACETYLCOATHIOL-RXN:Acetyl-CoA C-acyltransferase (EC 2.3.1.9), no gene assigned.